L-arginine degradation II (AST pathway) in an organism or community that the file does not name
Subsystem of output_orthofinder_from_LF82 (PaulineGHG/aucomana), a genome-scale metabolic model of an organism or community that the file does not name. It holds 5 reactions and 5 genes.

reaction | equation | compartment | EC | gene rule | PMID
Arginine N-succinyltransferase | L-arginine + succinyl-CoA -> H+ + N2-succinyl-L-arginine + CoA | cytosol | - | EC042_1912 | -
N-succinylarginine dihydrolase | 2 H+ + N2-succinyl-L-arginine + 2 H2O -> 2 ammonium + N2-succinyl-L-ornithine + CO2 | cytosol | - | EC042_1910 | -
Succinylornithine transaminase | N2-succinyl-L-ornithine + 2-oxoglutarate <-> L-glutamate + N2-succinyl-L-glutamate 5-semialdehyde | cytosol | - | EC042_1913 | -
N-succinylglutamate 5-semialdehyde dehydrogenase | N2-succinyl-L-glutamate 5-semialdehyde + NAD+ + H2O -> N2-succinylglutamate + NADH + 2 H+ | cytosol | - | EC042_1911 | -
Succinylglutamate desuccinylase | N2-succinylglutamate + H2O -> L-glutamate + succinate | cytosol | - | EC042_1909 | -